Cardiolipin Biosynthesis CL(13:0/15:0/i-19:0/i-19:0) (SMP0269336)

Organism: Mus musculus
Category: Metabolite Pathway / Metabolic

Description:
Cardiolipin (CL) is an important component of the inner mitochondrial membrane where it constitutes about 20% of the total lipid composition. It is essential for the optimal function of numerous enzymes that are involved in mitochondrial energy metabolism (Wikipedia). Cardiolipin biosynthesis occurs mainly in the mitochondria, but there also exists an alternative synthesis route for CDP-diacylglycerol that takes place in the endoplasmic reticulum. This second route may supplement this pathway. All membrane-localized enzymes are coloured dark green in the image. First, dihydroxyacetone phosphate (or glycerone phosphate) from glycolysis is used by the cytosolic enzyme glycerol-3-phosphate dehydrogenase [NAD(+)] to synthesize sn-glycerol 3-phosphate. Second, the mitochondrial outer membrane enzyme glycerol-3-phosphate acyltransferase esterifies an acyl-group to the sn-1 position of sn-glycerol 3-phosphate to form 1-acyl-sn-glycerol 3-phosphate (lysophosphatidic acid or LPA). Third, the enzyme 1-acyl-sn-glycerol-3-phosphate acyltransferase converts LPA into phosphatidic acid (PA or 1,2-diacyl-sn-glycerol 3-phosphate) by esterifying an acyl-group to the sn-2 position of the glycerol backbone. PA is then transferred to the inner mitochondrial membrane to continue cardiolipin synthesis. Fourth, magnesium-dependent phosphatidate cytidylyltransferase catalyzes the conversion of PA into CDP-diacylglycerol. Fifth, CDP-diacylglycerol--glycerol-3-phosphate 3-phosphatidyltransferase synthesizes phosphatidylglycerophosphate (PGP). Sixth, phosphatidylglycerophosphatase and protein-tyrosine phosphatase dephosphorylates PGP to form phosphatidylglycerol (PG). Last, cardiolipin synthase catalyzes the synthesis of cardiolipin by transferring a phosphatidyl group from a second CDP-diacylglycerol to PG. It requires a divalent metal cation cofactor.

References:
PMID 3027100, PMID 3755721, PMID 3015943, PMID 1721057, PMID 16682971, PMID 16141072